One subsystem of Shewanella oneidensis MR-1 (ModelSEED/ProjectNotebooks), a genome-scale metabolic model of Shewanella oneidensis: 3 reactions and 4 genes.
The model file names no subsystems; reactions are grouped by the subsystem or pathway that their identifiers have in BiGG, VMH, KEGG or MetaCyc, so a group may be only a fragment of its pathway.

- H2S2O3 + HCN ⇌ Thiocyanate + Sulfite in the cytosol. thiosulfate:cyanide sulfurtranserase (EC 2.8.1.1), encoded by peg_4243.
- 3 NADPH + Sulfite + 4 H+ → 3 NADP + 3 H2O + H2S in the cytosol. hydrogen-sulfide:NADP+ oxidoreductase (EC 1.8.1.2, 1.8.2.2), encoded by peg_3396 and peg_3397.
- trdrd + 3-phosphoadenylylsulfate → Adenosine 3-5-bisphosphate + Sulfite + trdox in the cytosol. adenosine 3',5'-bisphosphate,sulfite:oxidized-thioredoxin oxidoreductase (EC 1.8.4.8), encoded by peg_3395.

Genes: peg_4243, peg_3395, peg_3396, peg_3397

Subsystem: Sulfur metabolism